KBase model GCF_000214825.1: Cofactor and Prosthetic Group Biosynthesis
Organism: Thiomicrospira cyclica ALM1
4 reactions and 3 genes.
The model file names no subsystems; reactions are grouped by the subsystem or pathway that their identifiers have in BiGG, VMH, KEGG or MetaCyc, so a group may be only a fragment of its pathway.

- S-Adenosyl-L-methionine + S + Dethiobiotin -> L-Methionine + H+ + BIOT + 5'-Deoxyadenosine in the cytosol. Biotin synthase (EC 2.8.1.6), encoded by THICY_RS07975.
- ATP + L-Tyrosine + L-Cysteine + 1-deoxy-D-xylulose5-phosphate -> H2O + CO2 + PPi + AMP + L-Alanine + 2 H+ + 4-Methyl-5--2-phosphoethyl-thiazole + 4-Hydroxy-benzylalcohol in the cytosol. thiazole phosphate synthesis, encoded by THICY_RS03090 and THICY_RS08105.
- S-Adenosyl-L-methionine + 2-Demethylmenaquinone 8 -> S-Adenosyl-homocysteine + H+ + Menaquinone 8 in the cytosol. S-adenosylmethione:2-demethylmenaquinone methyltransferase, no gene assigned.
- H2O + NAD + AIR -> NADH + 2 Formate + 4 H+ + 4-Amino-5-phosphomethyl-2-methylpyrimidine in the cytosol. 4-amino-2-methyl-5-phosphomethylpyrimidine synthetase, no gene assigned.

Genes: THICY_RS07975, THICY_RS03090, THICY_RS08105